Path2Models BMID000000141319: Benzoxazinoid biosynthesis
Organism: Staphylococcus aureus (strain Newman)
1 reaction and 1 gene.
The model assigns no subsystems; reactions are grouped by the KEGG pathway of their KEGG reaction, so a group may be only a fragment of its pathway. Arrows are two-way because the pipeline did not curate directions.

1. (1S,2R)-1-C-(indol-3-yl)glycerol 3-phosphate D-glyceraldehyde-3-phosphate-lyase (MNXR5141_i), EC 4.1.2.8, 4.2.1.20
   indole + D-glyceraldehyde 3-phosphate <=> (1S,2R)-1-C-(indol-3-yl)glycerol 3-phosphate(2-)  (intracellular)
   Genes: NWMN_1285